AGORA2 Staphylococcus epidermidis NIH05005: Purine synthesis
Organism: Staphylococcus epidermidis NIH05005
11 reactions and 13 genes.

1. adenylsuccinate lyase (ADSL1r), EC 4.3.2.2
   N6-(1,2-Dicarboxyethyl)-AMP <=> AMP + Fumarate  (cytosol)
   Genes: (WP_002440416.1 or HMPREF9974_RS03790) or (HMPREF9974_RS03790 or WP_002440416.1)
   Rhea 16856; KEGG R01083; MetaNetX MNXR95493

2. adenylosuccinate lyase (ADSL2r), EC 4.3.2.2
   (S)-2-[5-Amino-1-(5-phospho-D-ribosyl)imidazole-4-carboxamido]succinate <=> 5-Amino-1-(5-Phospho-D-ribosyl)imidazole-4-carboxamide + Fumarate  (cytosol)
   Genes: (WP_002440416.1 or HMPREF9974_RS03790) or (HMPREF9974_RS03790 or WP_002440416.1)
   MetaNetX MNXR95494

3. Phosphoribosylaminoimidazolecarboxamide Formyltransferase (AICART), EC 2.1.2.3
   10-Formyltetrahydrofolate + 5-Amino-1-(5-Phospho-D-ribosyl)imidazole-4-carboxamide <=> 5-Formamido-1-(5-phospho-D-ribosyl)imidazole-4-carboxamide + 5,6,7,8-Tetrahydrofolate  (cytosol)
   Genes: 979220.3.333_12.peg
   Rhea 22195; KEGG R04560; MetaNetX MNXR95639

4. IMP Cyclohydrolase (IMPC), EC 2.1.2.3, 3.5.4.10
   H2O + IMP <=> 5-Formamido-1-(5-phospho-D-ribosyl)imidazole-4-carboxamide  (cytosol)
   Genes: 979220.3.333_12.peg
   Rhea 18448; KEGG R01127; MetaNetX MNXR100783

5. Glutamine Phosphoribosyldiphosphate Amidotransferase (GLUPRT), EC 2.4.2.14
   L-glutamine + H2O + 5-Phospho-alpha-D-ribose 1-diphosphate => L-glutamate + Diphosphate + 5-Phospho-beta-D-ribosylamine  (cytosol)
   Genes: 979220.3.330.peg
   Rhea 14908; KEGG R01072; MetaNetX MNXR100287

6. phosphoribosylglycinamide synthetase (PRAGS), EC 6.3.4.13
   ATP + Glycine + 5-Phospho-beta-D-ribosylamine => ADP + N1-(5-Phospho-D-ribosyl)glycinamide + H+ + phosphate  (cytosol)
   Genes: 979220.3.334.peg
   MetaNetX MNXR69784

7. phosphoribosylglycinamide formyltransferase, irreversible (GARFTi), EC 2.1.2.2
   10-Formyltetrahydrofolate + N1-(5-Phospho-D-ribosyl)glycinamide => N2-Formyl-N1-(5-phospho-D-ribosyl)glycinamide + H+ + 5,6,7,8-Tetrahydrofolate  (cytosol)
   Genes: 979220.3.332_3.peg
   MetaNetX MNXR2551

8. Phosphoribosylformylglycinamidine Synthase (PRFGS), EC 6.3.5.3
   ATP + N2-Formyl-N1-(5-phospho-D-ribosyl)glycinamide + L-glutamine + H2O => ADP + 2-(Formamido)-N1-(5-phospho-D-ribosyl)acetamidine + L-glutamate + H+ + phosphate  (cytosol)
   Genes: 979220.3.327_7.peg or 979220.3.328_6.peg or 979220.3.329_5.peg
   MetaNetX MNXR103165

9. phosphoribosylaminoimidazole synthase (PRAIS), EC 6.3.3.1
   ATP + 2-(Formamido)-N1-(5-phospho-D-ribosyl)acetamidine => ADP + 5-amino-1-(5-phospho-D-ribosyl)imidazole + 2 H+ + phosphate  (cytosol)
   Genes: 979220.3.331_8.peg
   MetaNetX MNXR103157

10. Phosphoribosylaminoimidazole carboxylase (AIRC4), EC 4.1.1.21
   5-amino-1-(5-phospho-D-ribosyl)imidazole + ATP + Bicarbonate => 5-amino-1-(5-phospho-D-ribosyl)imidazole-4-carboxylate + ADP + H+ + phosphate  (cytosol)
   Genes: 979220.3.324_22.peg or 979220.3.325_9.peg
   MetaNetX MNXR79878

11. phosphoribosylaminoimidazolesuccinocarboxamide synthase (PRASCSi), EC 6.3.2.6
   5-amino-1-(5-phospho-D-ribosyl)imidazole-4-carboxylate + L-aspartate + ATP => (S)-2-[5-Amino-1-(5-phospho-D-ribosyl)imidazole-4-carboxamido]succinate + ADP + H+ + phosphate  (cytosol)
   Genes: 979220.3.326_10.peg
   MetaNetX MNXR103158